Biotin metabolism in Staphylococcus aureus subsp aureus M809
Subsystem of AGORA2 Staphylococcus aureus subsp aureus M809, a genome-scale metabolic model of Staphylococcus aureus subsp aureus M809, version 2.01. It holds 4 reactions and 5 genes.

reaction | equation | compartment | EC | gene rule | PMID
8-amino-7-oxononanoate synthase | L-alanine + proton + Pimeloyl-CoA ⇌ 8-Amino-7-oxononanoate + Carbon dioxide + Coenzyme A | cytosol | 2.3.1.47 | - | -
adenosylmethionine-8-amino-7-oxononanoate transaminase | 8-Amino-7-oxononanoate + S-Adenosyl-L-methionine ⇌ S-Adenosyl-4-methylthio-2-oxobutanoate + 7,8-Diaminononanoate | cytosol | 2.6.1.62 | 585157.3.2104.peg | -
biotin-carboxyl-carrier-protein:carbon-dioxide ligase (ADP-forming) | Holocarboxylase (biotin covalent bound to Lys residue of apoC) + ATP + Bicarbonate → ADP + Carboxybiotin-carboxyl-carrier protein + proton + hydrogenphosphate | cytosol | - | SAZG_RS11560 and unknown gene and SAZG_RS10635 and SAZG_RS11555 | -
Biotin synthase | S-Adenosyl-L-methionine + Dethiobiotin + Sulfur → Biotin + 5-Deoxyadenosine + proton + L-methionine | cytosol | 2.8.1.6 | 585157.3.2103.peg | -

Genes: 585157.3.2104.peg, SAZG_RS11560, SAZG_RS10635, SAZG_RS11555, 585157.3.2103.peg